Histidine metabolism in Lacticaseibacillus casei
Subsystem of Lactobacillus casei strain 867_LCAS (Tjmoutinho/Lactobacillus), a genome-scale metabolic model of Lacticaseibacillus casei. It holds 15 reactions and 16 genes.
The model file names no subsystems; reactions are grouped by the subsystem or pathway that their identifiers have in BiGG, VMH, KEGG or MetaCyc, so a group may be only a fragment of its pathway.

1. 5-Amino-2-oxopentanoate:2-oxoglutarate aminotransferase (rxn02320_c), EC 2.6.1.9
   2-Oxoglutarate + L-histidinol-phosphate <-> L-Glutamate + imidazole acetol-phosphate  (cytosol)
   Genes: 1582__SBML_DOT#SBML_DOT__peg_._564 or 1582__SBML_DOT#SBML_DOT__peg_._575

2. N-Formyl-L-glutamate amidohydrolase (rxn00375_c), EC 3.5.1.68
   H2O + N-Formyl-L-glutamate <-> L-Glutamate + Formate  (cytosol)
   Genes: 1582__SBML_DOT#SBML_DOT__peg_._1548 or 1582__SBML_DOT#SBML_DOT__peg_._1549

3. N-Formimino-L-glutamate formiminohydrolase (rxn01639_c), EC 3.5.3.8
   L-Glutamate + Formamide -> H2O + N-Formimino-L-glutamate  (cytosol)
   Genes: 1582__SBML_DOT#SBML_DOT__peg_._1776

4. 5-Formiminotetrahydrofolate:L-glutamate N-formiminotransferase (rxn01641_c), EC 2.1.2.5
   L-Glutamate + 5-Formiminotetrahydrofolate <-> Tetrahydrofolate + N-Formimino-L-glutamate  (cytosol)
   Genes: 1582__SBML_DOT#SBML_DOT__peg_._130

5. N-Formyl-L-aspartate amidohydrolase (rxn00376_c), EC 3.5.1.15, 3.5.1.8
   H2O + N-Formyl-L-aspartate <-> L-Aspartate + Formate  (cytosol)
   Genes: 1582__SBML_DOT#SBML_DOT__peg_._181

6. 1-(5-phospho-D-ribosyl)-ATP:diphosphate phospho-alpha-D-ribosyl-transferase (rxn00789_c), EC 2.4.2.17
   ATP + PRPP -> PPi + H+ + Phosphoribosyl-ATP  (cytosol)
   Genes: 1582__SBML_DOT#SBML_DOT__peg_._573

7. Phosphoribosyl-ATP pyrophosphohydrolase (rxn02834_c), EC 3.6.1.31
   H2O + Phosphoribosyl-ATP -> PPi + 2 H+ + Phosphoribosyl-AMP  (cytosol)
   Genes: (1582__SBML_DOT#SBML_DOT__peg_._565 or 1582__SBML_DOT#SBML_DOT__peg_._566) and 1582__SBML_DOT#SBML_DOT__peg_._566

8. 1-(5-phospho-D-ribosyl)-AMP 1,6-hydrolase (rxn02835_c), EC 3.5.4.19
   H2O + Phosphoribosyl-AMP <-> phosphoribosylformiminoaicar-phosphate  (cytosol)
   Genes: (1582__SBML_DOT#SBML_DOT__peg_._565 or 1582__SBML_DOT#SBML_DOT__peg_._566) and 1582__SBML_DOT#SBML_DOT__peg_._566

9. N-(5'-Phospho-D-ribosylformimino)-5-amino-1- (5''-phospho-D-ribosyl)-4-imidazolecarboxamide ketol-isomerase (rxn03175_c), EC 5.3.1.16
   H+ + phosphoribosylformiminoaicar-phosphate <-> phosphoribulosylformimino-AICAR-phosphate  (cytosol)
   Genes: 1582__SBML_DOT#SBML_DOT__peg_._568

10. Imidazole-glycerol-3-phosphate synthase (rxn03135_c), EC 2.4.2.-, 4.1.3.-, 4.3.2.10
   L-Glutamine + phosphoribulosylformimino-AICAR-phosphate -> L-Glutamate + 2 H+ + D-erythro-imidazol-glycerol-phosphate + AICAR  (cytosol)
   Genes: 1582__SBML_DOT#SBML_DOT__peg_._567

11. D-erythro-1-(Imidazol-4-yl)glycerol 3-phosphate hydro-lyase (rxn02473_c), EC 4.2.1.19
   D-erythro-imidazol-glycerol-phosphate -> H2O + imidazole acetol-phosphate  (cytosol)
   Genes: 1582__SBML_DOT#SBML_DOT__peg_._570

12. L-Histidinol-phosphate phosphohydrolase (rxn02160_c), EC 3.1.3.15
   H2O + L-histidinol-phosphate -> Phosphate + L-Histidinol  (cytosol)
   Genes: 1582__SBML_DOT#SBML_DOT__peg_._1347

13. L-Histidinol:NAD+ oxidoreductase (rxn02159_c), EC 1.1.1.23
   NAD + L-Histidinol <-> NADH + H+ + L-Histidinal  (cytosol)
   Genes: 1582__SBML_DOT#SBML_DOT__peg_._571 or 1582__SBML_DOT#SBML_DOT__peg_._571

14. L-Histidinal:NAD+ oxidoreductase (rxn00863_c), EC 1.1.1.23
   H2O + NAD + L-Histidinal -> NADH + 2 H+ + L-Histidine  (cytosol)
   Genes: 1582__SBML_DOT#SBML_DOT__peg_._571 or 1582__SBML_DOT#SBML_DOT__peg_._571

15. beta-Alanyl-N(pai)-methyl-L-histidine hydrolase (rxn02353_c), EC 3.4.13.20, 3.4.13.5
   H2O + Anserine <-> beta-Alanine + 1-Methylhistidine  (cytosol)
   Genes: 1582__SBML_DOT#SBML_DOT__peg_._1415

Genes: 1582__SBML_DOT#SBML_DOT__peg_._564, 1582__SBML_DOT#SBML_DOT__peg_._575, 1582__SBML_DOT#SBML_DOT__peg_._573, 1582__SBML_DOT#SBML_DOT__peg_._1347, 1582__SBML_DOT#SBML_DOT__peg_._571, 1582__SBML_DOT#SBML_DOT__peg_._1548, 1582__SBML_DOT#SBML_DOT__peg_._1549, 1582__SBML_DOT#SBML_DOT__peg_._565, 1582__SBML_DOT#SBML_DOT__peg_._566, 1582__SBML_DOT#SBML_DOT__peg_._1415, 1582__SBML_DOT#SBML_DOT__peg_._568, 1582__SBML_DOT#SBML_DOT__peg_._181, 1582__SBML_DOT#SBML_DOT__peg_._567, 1582__SBML_DOT#SBML_DOT__peg_._1776, 1582__SBML_DOT#SBML_DOT__peg_._570, 1582__SBML_DOT#SBML_DOT__peg_._130